# Cardiolipin Biosynthesis CL(14:1(9Z)/14:1(9Z)/20:0/22:0) (SMP0097082, PW098105)

Organism: Drosophila melanogaster
Category: Metabolic

## Summary
Cardiolipin (CL) is an important component of the inner mitochondrial membrane where it constitutes about 20% of the total lipid composition. It is essential for the optimal function of numerous enzymes that are involved in mitochondrial energy metabolism (Wikipedia). Cardiolipin biosynthesis occurs mainly in the mitochondria, but there also exists an alternative synthesis route for CDP-diacylglycerol that takes place in the endoplasmic reticulum. This second route may supplement this pathway. All membrane-localized enzymes are coloured dark green in the image. First, dihydroxyacetone phosphate (or glycerone phosphate) from glycolysis is used by the cytosolic enzyme glycerol-3-phosphate dehydrogenase [NAD(+)] to synthesize sn-glycerol 3-phosphate. Second, the mitochondrial outer membrane enzyme glycerol-3-phosphate acyltransferase esterifies an acyl-group to the sn-1 position of sn-glycerol 3-phosphate to form 1-acyl-sn-glycerol 3-phosphate (lysophosphatidic acid or LPA). Third, the enzyme 1-acyl-sn-glycerol-3-phosphate acyltransferase converts LPA into phosphatidic acid (PA or 1,2-diacyl-sn-glycerol 3-phosphate) by esterifying an acyl-group to the sn-2 position of the glycerol backbone. PA is then transferred to the inner mitochondrial membrane to continue cardiolipin synthesis. Fourth, magnesium-dependent phosphatidate cytidylyltransferase catalyzes the conversion of PA into CDP-diacylglycerol. Fifth, CDP-diacylglycerol--glycerol-3-phosphate 3-phosphatidyltransferase synthesizes phosphatidylglycerophosphate (PGP). Sixth, phosphatidylglycerophosphatase and protein-tyrosine phosphatase dephosphorylates PGP to form phosphatidylglycerol (PG). Last, cardiolipin synthase catalyzes the synthesis of cardiolipin by transferring a phosphatidyl group from a second CDP-diacylglycerol to PG. It requires a divalent metal cation cofactor.

## Proteins
Phosphatidate cytidylyltransferase (CdsA-RA, B6IDT4); BcDNA.GH07066 (mino, Q9Y137); 1-acyl-sn-glycerol-3-phosphate acyltransferase (Agpat1, Q9VYJ4); Glycerol-3-phosphate dehydrogenase [NAD(+)], cytoplasmic (Gpdh, Q9VML0); CDP-diacylglycerol--glycerol-3-phosphate 3-phosphatidyltransferase (PL D, Q9VE36); Phosphatidylglycerophosphatase and protein-tyrosine phosphatase 1 (PTPMT1, Q9VCI6); Probable cardiolipin synthase (CMP-forming) (CLS, Q9VBN4)

## Metabolites
CDP-DG(14:1(9Z)/14:1(9Z)); CDP-DG(20:0/22:0); CL(14:1(9Z)/14:1(9Z)/20:0/22:0); Coenzyme A; Cytidine monophosphate; Cytidine triphosphate; Dihydroxyacetone phosphate; Glycerol 3-phosphate; Hydrogen Ion; LPA(14:1(9Z)/0:0); Myristoleoyl-CoA; NAD; NADH; PA(14:1(9Z)/14:1(9Z)); PG(14:1(9Z)/14:1(9Z)); PGP(14:1(9Z)/14:1(9Z)); Phosphate; Pyrophosphate; Water

## Reactions and transport
1. NADH + Dihydroxyacetone phosphate + Hydrogen Ion => NAD + Glycerol 3-phosphate; catalyst: Glycerol-3-phosphate dehydrogenase [NAD(+)], cytoplasmic (Gpdh)
2. Myristoleoyl-CoA + Glycerol 3-phosphate => Coenzyme A + LPA(14:1(9Z)/0:0); catalyst: BcDNA.GH07066 (mino)
3. Myristoleoyl-CoA + LPA(14:1(9Z)/0:0) => Coenzyme A + PA(14:1(9Z)/14:1(9Z)); catalyst: 1-acyl-sn-glycerol-3-phosphate acyltransferase (Agpat1)
4. Transport: PA(14:1(9Z)/14:1(9Z)) [Mitochondrial Outer Membrane] => PA(14:1(9Z)/14:1(9Z)) [Mitochondrial Inner Membrane]
5. Cytidine triphosphate + PA(14:1(9Z)/14:1(9Z)) => CDP-DG(14:1(9Z)/14:1(9Z)) + Pyrophosphate; catalyst: Phosphatidate cytidylyltransferase (CdsA-RA); EC 2.7.7.41
6. CDP-DG(14:1(9Z)/14:1(9Z)) + Glycerol 3-phosphate => Cytidine monophosphate + PGP(14:1(9Z)/14:1(9Z)); catalyst: CDP-diacylglycerol--glycerol-3-phosphate 3-phosphatidyltransferase (PL D); EC 2.7.8.5
7. Water + PGP(14:1(9Z)/14:1(9Z)) => PG(14:1(9Z)/14:1(9Z)) + Phosphate; catalyst: Phosphatidylglycerophosphatase and protein-tyrosine phosphatase 1 (PTPMT1)
8. PG(14:1(9Z)/14:1(9Z)) + CDP-DG(20:0/22:0) => Cytidine monophosphate + CL(14:1(9Z)/14:1(9Z)/20:0/22:0); catalyst: Probable cardiolipin synthase (CMP-forming) (CLS)

## Linked pathways
Glycolysis via Dihydroxyacetone phosphate

## References
PMID 21676256, PMID 22409430